De Novo Triacylglycerol Biosynthesis TG(16:1(9Z)/15:0/20:2(11Z,14Z)) (SMP0032841, PW033741)

Organism: Homo sapiens
Category: Metabolic

Description:
A triglyceride (TG, triacylglycerol, TAG, or triacylglyceride) is an ester derived from glycerol and three fatty acids. Triglycerides are the main constituents of body fat in humans and other animals, as well as vegetable fat. They are also present in the blood to enable the bidirectional transference of adipose fat and blood glucose from the liver, and are a major component of human skin oils. (Wikipedia) De novo biosynthesis of triglycerides is also known as the phosphatidic acid pathway, and it is mainly associated with the liver and adipose tissue. All membrane-localized enzymes are coloured dark green in the image. First, dihydroxyacetone phosphate (or glycerone phosphate) from glycolysis is used by the cytosolic enzyme glycerol-3-phosphate dehydrogenase [NAD(+)] to synthesize sn-glycerol 3-phosphate. Second, the mitochondrial outer membrane enzyme glycerol-3-phosphate acyltransferase esterifies an acyl-group to the sn-1 position of sn-glycerol 3-phosphate to form 1-acyl-sn-glycerol 3-phosphate (lysophosphatidic acid or LPA). The next three steps are localized to the endoplasmic reticulum membrane. The enzyme 1-acyl-sn-glycerol-3-phosphate acyltransferase converts LPA into phosphatidic acid (1,2-diacyl-sn-glycerol 3-phosphate) by esterifying an acyl-group to the sn-2 position of the glycerol backbone. Next, magnesium-dependent phosphatidate phosphatase catalyzes the conversion of phosphatidic acid into diacylglycerol. Last, the enzyme diacylglycerol O-acyltransferase synthesizes triacylglycerol from diacylglycerol and a fatty acyl-CoA.

Reactions and transport:
1. NADH + Dihydroxyacetone phosphate + Hydrogen Ion => NAD + Glycerol 3-phosphate; catalysed by Glycerol-3-phosphate dehydrogenase [NAD(+)], cytoplasmic (GPD1)
2. Palmitoleyl-CoA + Glycerol 3-phosphate => Coenzyme A + LPA(16:1(9Z)/0:0); catalysed by Glycerol-3-phosphate acyltransferase 1, mitochondrial (GPAM)
3. LPA(16:1(9Z)/0:0) + Pentadecanoyl-CoA => Coenzyme A + PA(16:1(9Z)/15:0); catalysed by 1-acyl-sn-glycerol-3-phosphate acyltransferase alpha (AGPAT1)
4. Water + PA(16:1(9Z)/15:0) => DG(16:1(9Z)/15:0/0:0) + Phosphate; catalysed by Phosphatidate phosphatase LPIN1 (LPIN1)
5. DG(16:1(9Z)/15:0/0:0) + Eicosadienoyl-CoA => Coenzyme A + TG(16:1(9Z)/15:0/20:2(11Z,14Z)); catalysed by Diacylglycerol O-acyltransferase 1 (DGAT1)

Linked pathways:
Glycolysis via Dihydroxyacetone phosphate

Proteins:
Glycerol-3-phosphate acyltransferase 1, mitochondrial (GPAM, Q9HCL2); Glycerol-3-phosphate dehydrogenase [NAD(+)], cytoplasmic (GPD1, P21695); 1-acyl-sn-glycerol-3-phosphate acyltransferase alpha (AGPAT1, Q99943); Diacylglycerol O-acyltransferase 1 (DGAT1, O75907); Phosphatidate phosphatase LPIN1 (LPIN1, Q14693)

Metabolites:
Coenzyme A; DG(16:1(9Z)/15:0/0:0); Dihydroxyacetone phosphate; Eicosadienoyl-CoA; Glycerol 3-phosphate; Hydrogen Ion; LPA(16:1(9Z)/0:0); NAD; NADH; PA(16:1(9Z)/15:0); Palmitoleyl-CoA; Pentadecanoyl-CoA; Phosphate; TG(16:1(9Z)/15:0/20:2(11Z,14Z)); Water

References:
PMID 18238778, PMID 21873652, PMID 16214399, PMID 8944226, PMID 24549054, PMID 7772607, PMID 14702039, PMID 17974005